Amino Acid Metabolism in Rhodobaca barguzinensis alga05
Subsystem of EMBL GEMs Rhodobaca barguzinensis alga05, a genome-scale metabolic model of Rhodobaca barguzinensis alga05. It holds 4 reactions and 5 genes.
The model file names no subsystems; reactions are grouped by the subsystem or pathway that their identifiers have in BiGG, VMH, KEGG or MetaCyc, so a group may be only a fragment of its pathway.

1. L-alanine dehydrogenase (ALAD_L), EC 1.4.1.1
   L-Alanine + H2O + NAD+ -> H+ + NADH + Ammonium + Pyruvate  (cytosol)
   Genes: WP_071481167.1

2. Carboxyspermidine dehydrogenase (CSPMDDH), EC 1.5.1.43
   L-Aspartate 4-semialdehyde + H+ + NADPH + Putrescine -> H2O + NADP+ + Carboxyspermidine  (cytosol)
   Genes: WP_071479345.1

3. Carboxynorspermidine decarboxylase (CSPMDDC), EC 4.1.1.96
   H+ + Carboxyspermidine -> CO2 + Spermidine  (cytosol)
   Genes: WP_071479344.1

4. Ornithine transacetylase (ORNTAC), EC 2.3.1.35
   N2-Acetyl-L-ornithine + L-Glutamate <-> N-Acetyl-L-glutamate + Ornithine  (cytosol)
   Genes: WP_071480828.1 or WP_084635150.1